AGORA2 Bacillus subtilis BSn5: CoA synthesis
Organism: Bacillus subtilis BSn5
10 reactions and 11 genes.

- apoprotein + CoA → acyl carrier protein + H+ + adenosine 3,5-bismonophosphate(4-) in the cytosol. acyl-carrier protein synthase (EC 2.7.8.7), encoded by BSN5_RS14205. MetaNetX MNXR81542.
- 3-methyl-2-oxobutanoate + H2O + 5,10-Methylenetetrahydrofolate → 2-Dehydropantoate + 5,6,7,8-Tetrahydrofolate in the cytosol. 3-methyl-2-oxobutanoate hydroxymethyltransferase (EC 2.1.2.11), encoded by BSN5_RS01665. MetaNetX MNXR3626.
- 2-Dehydropantoate + H+ + NADPH ⇌ NADP+ + (R)-Pantoate in the cytosol. 2 dehydropantoate 2 reductase (EC 1.1.1.169), encoded by BSN5_RS04900 or (BSN5_RS19980 or BSN5_RS19635). MetaNetX MNXR1788.
- beta-alanine + ATP + (R)-Pantoate → AMP + H+ + (R)-Pantothenate + Diphosphate in the cytosol. pantothenate synthase (EC 6.3.2.1), encoded by BSN5_RS01660. MetaNetX MNXR4088.
- ATP + (R)-Pantothenate → D-4-Phosphopantothenate + ADP + H+ in the cytosol. Pantothenate Kinase (EC 2.7.1.33), encoded by BSN5_RS12045 or BSN5_RS02375. Rhea 16376; KEGG R03018; MetaNetX MNXR103050.
- D-4-Phosphopantothenate + ATP + L-cysteine → N-((R)-4-Phosphopantothenoyl)-L-cysteine + AMP + H+ + Diphosphate in the cytosol. Phosphopantothenate-Cysteine Ligase (EC 6.3.2.-, 6.3.2.5), encoded by BSN5_RS20295. Rhea 25159; KEGG R04230; MetaNetX MNXR103120.
- N-((R)-4-Phosphopantothenoyl)-L-cysteine + H+ → CO2 + Pantetheine 4-phosphate in the cytosol. Phosphopantothenoylcysteine Decarboxylase (EC 4.1.1.36), encoded by BSN5_RS20295 and BSN5_RS20295. Rhea 16796; KEGG R03269; MetaNetX MNXR103098.
- ATP + H+ + Pantetheine 4-phosphate → Dephospho-CoA + Diphosphate in the cytosol. Phosphopantetheine Adenylyltransferase (Ec 2.7.7.3), encoded by BSN5_RS19930. MetaNetX MNXR4514.
- ATP + Dephospho-CoA → ADP + CoA + H+ in the cytosol. Dephospho Coenzyme A Kinase (EC 2.7.1.24), encoded by BSN5_RS05295. Rhea 18248; KEGG R00130; MetaNetX MNXR97762.
- D-4-Phosphopantothenate + CTP + L-cysteine → N-((R)-4-Phosphopantothenoyl)-L-cysteine + CMP + H+ + Diphosphate in the cytosol. (R)-4-Phosphopantothenate:L-Cysteine Ligase Ec:6.3.2.5, encoded by BSN5_RS20295. MetaNetX MNXR4400.